One subsystem of Fusarium_graminearum_carvefungi_52biomass_shared_interface (JorgeAEP/JorgeEspejel_MasterThesis), a genome-scale metabolic model of Fusarium graminearum: 14 reactions and 14 genes.
The model file names no subsystems; reactions are grouped by the subsystem or pathway that their identifiers have in BiGG, VMH, KEGG or MetaCyc, so a group may be only a fragment of its pathway.

1. ATP:D-mannose 6-phosphotransferase (2.7.1.1)
   dATP(4-) + D-mannose => dADP(3-) + H+ + alpha-D-mannose 6-phosphate(2-)  (cytosol)
   Genes: FGSG_13665

2. D-mannose-6-phosphate aldose-ketose-isomerase (5.3.1.8)
   beta-D-fructofuranose 6-phosphate(2-) <=> alpha-D-mannose 6-phosphate(2-)  (cytosol)
   Genes: XP_011321114.1 or FGSG_05330

3. D-mannose 6-phosphate 1.6-phosphomutase (5.4.2.8)
   alpha-D-mannose 6-phosphate(2-) <=> alpha-D-mannose 1-phosphate(2-)  (cytosol)
   Genes: XP_011326816.1 or FGSG_03767

4. GTP:D-mannose-1-phosphate guanylyltransferase (2.7.7.13)
   GTP(4-) + H+ + alpha-D-mannose 1-phosphate(2-) => GDP-alpha-D-mannose(2-) + diphosphate(3-)  (cytosol)
   Genes: XP_011319950.1

5. ATP:D-mannose 6-phosphotransferase (2.7.1.1|2.7.1.7)
   ATP(4-) + D-mannose => ADP(3-) + H+ + alpha-D-mannose 6-phosphate(2-)  (cytosol)
   Genes: FGSG_13665

6. ATP:D-glyceraldehyde 3-phosphotransferase (2.7.1.28)
   ATP(4-) + D-glyceraldehyde => ADP(3-) + D-glyceraldehyde 3-phosphate(2-) + H+  (cytosol)
   Genes: FGSG_08042

7. L-rhamno-1.4-lactone lactonohydrolase (3.1.1.65)
   water + L-rhamnono-1,4-lactone => H+ + L-rhamnonate  (cytosol)
   Genes: FGSG_10131

8. chitinase (3.2.1.14)
   Chitin monomer + water => N-acetyl-D-glucosamine  (cytosol)
   Genes: FGSG_09118

9. D-Mannitol:NAD+ 2-oxidoreductase (1.1.1.11|1.1.1.67)
   D-fructose + H+ + NADPH(4-) => D-mannitol + NADP(3-)  (cytosol)
   Genes: FGSG_03311

10. D-Mannitol:NAD+ 2-oxidoreductase (1.1.1.67)
   D-mannitol + NAD(1-) <=> D-fructose + H+ + NADH(2-)  (cytosol)
   Genes: FGSG_03311

11. D-Glucitol:NAD+ 2-oxidoreductase (1.1.1.14|1.1.1.15)
   D-fructose + H+ + NADH(2-) => NAD(1-) + D-sorbitol  (cytosol)
   Genes: FGSG_09599

12. ATP:D-fructose 6-phosphotransferase (2.7.1.1|2.7.1.4)
   ATP(4-) + D-fructose => ADP(3-) + beta-D-fructofuranose 6-phosphate(2-) + H+  (cytosol)
   Genes: FGSG_13665

13. ATP:D-fructose-6-phosphate 2-phosphotransferase (2.7.1.105)
   ATP(4-) + beta-D-fructofuranose 6-phosphate(2-) => ADP(3-) + beta-D-fructofuranose 2,6-bisphosphate(4-) + H+  (cytosol)
   Genes: FGSG_01445

14. D-Fructose-2.6-bisphosphate 2-phosphohydrolase (3.1.3.46), EC 3.1.3.54
   beta-D-fructofuranose 2,6-bisphosphate(4-) + water => beta-D-fructofuranose 6-phosphate(2-) + hydrogenphosphate  (cytosol)
   Genes: XP_011321268.1 or FGSG_07330

Genes: FGSG_03311, FGSG_09599, FGSG_13665, FGSG_01445, FGSG_08042, XP_011319950.1, FGSG_10131, XP_011321268.1, FGSG_07330, FGSG_09118, XP_011321114.1, FGSG_05330, XP_011326816.1, FGSG_03767

Subsystem: Fructose and mannose metabolism